filtered-Reactions.tbl (DriesClose/Validation-PaRMMoSaHN): L-proline biosynthesis I
Organism: an organism or community that the file does not name
3 reactions and 2 genes.

reaction | equation | compartment | EC | gene rule | PMID
rxn00179_c0: ATP:L-glutamate 5-phosphotransferase | ATP + L-Glutamate <=> ADP + L-Glutamyl 5-phosphate | cytosol | 2.7.2.11 | OCPOBL_08150 | -
rxn02373_c0: L-glutamate-5-semialdehyde:NADP+ 5-oxidoreductase (phosphorylating) | H+ + NADPH + L-Glutamyl 5-phosphate => Phosphate + NADP + L-Glutamate5-semialdehyde | cytosol | 1.2.1.41 | OCPOBL_13910 | -
rxn02990_c0: (S)-4-Amino-5-oxopentanoate:NADP+ 5-oxidoreductase | NADPH + L-Glutamyl 1-phosphate => Phosphate + NADP + L-Glutamate1-semialdehyde | cytosol | 1.2.1.41 | OCPOBL_13910 | -